Ubiquinone and other terpenoid-quinone biosynthesis in Lactobacillus plantarum 16
Subsystem of AGORA2 Lactobacillus plantarum 16, a genome-scale metabolic model of Lactobacillus plantarum 16, version 2.01. It holds 21 reactions and 4 genes.
Reactions are grouped by the subsystem they have in other AGORA2 strains.

1. Chorismate pyruvate lyase, EC 4.1.3.40
   chorismate => 4-hydroxybenzoate + Pyruvate  (cytoplasm)

2. Hydroxybenzoate octaprenyltransferase, EC 2.5.1.39
   4-hydroxybenzoate + all-trans-Octaprenyl diphosphate => 3-Octaprenyl-4-hydroxybenzoate + Diphosphate  (cytoplasm)

3. Octaprenyl-hydroxybenzoate decarboxylase, EC 4.1.1.-
   3-Octaprenyl-4-hydroxybenzoate + H+ => 2-Octaprenylphenol + CO2  (cytoplasm)
   Genes: 1327988.3.2386_6.peg

4. 2-Octaprenylphenol hydroxylase (anaerobic)
   2-Octaprenylphenol + 2 ATP + 3 H2O + NAD+ => 2-Octaprenyl-6-hydroxyphenol + 2 ADP + 3 H+ + NADH + 2 phosphate  (cytoplasm)

5. 2-octaprenyl-6-hydroxyphenol methylase, EC 2.1.1.222, 2.1.1.64
   2-Octaprenyl-6-hydroxyphenol + S-Adenosyl-L-methionine => 2-Octaprenyl-6-methoxyphenol + S-Adenosyl-L-homocysteine + H+  (cytoplasm)

6. 2-octaprenyl-6-methoxyphenol hydroxylase (anaerobic), EC 1.14.13.-
   2-Octaprenyl-6-methoxyphenol + 2 ATP + 3 H2O + NAD+ => 2-Octaprenyl-6-methoxy-1,4-benzoquinol + 2 ADP + 3 H+ + NADH + 2 phosphate  (cytoplasm)

7. 2-Octaprenyl-6-methoxy-benzoquinol methylase, EC 2.1.1.201
   2-Octaprenyl-6-methoxy-1,4-benzoquinol + S-Adenosyl-L-methionine => 2-Octaprenyl-3-methyl-6-methoxy- 1,4-benzoquinol + S-Adenosyl-L-homocysteine + H+  (cytoplasm)

8. 2-Octaprenyl-3-methyl-6-methoxy-1,4-benzoquinol hydroxylase (anaerobic), EC 1.14.13.-
   2-Octaprenyl-3-methyl-6-methoxy- 1,4-benzoquinol + 2 ATP + 3 H2O + NAD+ => 2-Octaprenyl-3-methyl-5-hydroxy-6-methoxy-1,4-benzoquinol + 2 ADP + 3 H+ + NADH + 2 phosphate  (cytoplasm)

9. 3-Dimethylubiquinonol 3-methyltransferase, EC 2.1.1.64
   2-Octaprenyl-3-methyl-5-hydroxy-6-methoxy-1,4-benzoquinol + S-Adenosyl-L-methionine => S-Adenosyl-L-homocysteine + H+ + Ubiquinol-8  (cytoplasm)

10. S-adenosylmethione:2-demthylmenaquinone methyltransferase (menaquinone 7), reversed, EC 2.1.1.163
   S-Adenosyl-L-homocysteine + H+ + Menaquinone 7 => 2-Demethylmenaquinone 7 + S-Adenosyl-L-methionine  (cytoplasm)

11. 1,4-dihydroxy-2-naphthoate polyprenyltransferase, EC 2.5.1.74
   2-Demethylmenaquinone 7 + CO2 + NADH + Diphosphate => 1,4-Dihydroxy-2-naphthoate + all-trans-Heptaprenyl diphosphate + NAD+  (cytoplasm)

12. 1,4-dihydroxy-2-naphthoate octaprenyltransferase (EC 2.5.1.74)
   1,4-Dihydroxy-2-naphthoate + Phytyl diphosphate <=> CO2 + Demethylphylloquinone + H+ + Diphosphate  (cytoplasm)
   Genes: C7M33_RS10970 [WP_003641332.1]

13. 1,4-dihydroxy-2-naphthoate octaprenyltransferase
   1,4-Dihydroxy-2-naphthoate + all-trans-Octaprenyl diphosphate => 2-Demethylmenaquinone 8 + CO2 + H+ + Diphosphate  (cytoplasm)
   Genes: 1327988.3.940.peg

14. S-adenosylmethione:2-demthylmenaquinone methyltransferase (menaquinone 8)
   2-Demethylmenaquinone 8 + S-Adenosyl-L-methionine <=> S-Adenosyl-L-homocysteine + H+ + Menaquinone 8  (cytoplasm)
   Genes: 1327988.3.2761.peg

15. 1,4-dihydroxy-2-naphthoate octaprenyltransferase, EC 2.5.1.74
   1,4-Dihydroxy-2-naphthoate + H+ + all-trans-Octaprenyl diphosphate => 2-Demethylmenaquinol 8 + CO2 + Diphosphate  (cytoplasm)
   Genes: C7M33_RS10970 [WP_003641332.1]

16. S-adenosylmethione:2-demthylmenaquinole methyltransferase (menaquinone 8), EC 2.1.1.163
   2-Demethylmenaquinol 8 + S-Adenosyl-L-methionine => S-Adenosyl-L-homocysteine + H+ + Menaquinol 8  (cytoplasm)

17. 2 succinyl 6 hydroxy 2 4 cyclohexadiene 1 carboxylate synthase, EC 4.2.99.20, 2.2.1.9
   2-Oxoglutarate + H+ + Isochorismate <=> 2-Succinyl-6-hydroxy-2,4-cyclohexadiene-1-carboxylate + CO2 + Pyruvate  (cytoplasm)

18. O-succinylbenzoate-CoA synthase, EC 4.2.1.-
   2-Succinyl-6-hydroxy-2,4-cyclohexadiene-1-carboxylate => H2O + o-Succinylbenzoate  (cytoplasm)

19. o-succinylbenzoate-CoA ligase, EC 6.2.1.26
   ATP + CoA + o-Succinylbenzoate => AMP + Diphosphate + O-Succinylbenzoyl-CoA  (cytoplasm)

20. naphthoate synthase, EC 4.1.3.36
   O-Succinylbenzoyl-CoA => CoA + 1,4-Dihydroxy-2-naphthoate  (cytoplasm)

21. isochorismate synthase, EC 5.4.99.6
   chorismate <=> Isochorismate  (cytoplasm)

Genes: 1327988.3.2761.peg, C7M33_RS10970, 1327988.3.940.peg, 1327988.3.2386_6.peg